One subsystem of AGORA 1.03 Pseudomonas monteilii QM, a genome-scale metabolic model of Pseudomonas monteilii QM: 10 reactions and 29 genes.

- L-alanine <=> D-alanine in the cytosol. Alanine Racemase (EC 5.1.1.1), encoded by 1123524.3.peg.1702 or 1123524.3.peg.4986.
- 2 D-alanine + ATP => ADP + D-Alanyl-D-alanine + proton + hydrogenphosphate in the cytosol. D-alanine--D-alanine ligase (EC 6.3.2.4), encoded by unknown gene.
- D-alanine + Flavin adenine dinucleotide oxidized + Water => Flavin adenine dinucleotide reduced + Ammonium + pyruvate in the cytosol. D-Amino acid dehydrogenase (EC 1.4.99.1), encoded by g.24403.CDS.3508 or g.24403.CDS.1130 or g.24403.CDS.220.
- 2-methyl-3-oxopropanoate + L-alanine <=> (S)-3-aminoisobutyric acid + pyruvate in the cytosol. ala-L[c]:3-oxopropanoate aminotransferase, encoded by g.24403.CDS.4845 or g.24403.CDS.4684.
- N(omega)-(L-Arginino)succinate <=> L-argininium(1+) + Fumarate in the cytosol. Argininosuccinate Lyase (EC 4.3.2.1), encoded by 1123524.3.peg.3604.
- L-aspartate(1-) + ATP + L-citrulline => AMP + N(omega)-(L-Arginino)succinate + proton + Diphosphate in the cytosol. Argininosuccinate Synthase (EC 6.3.4.5), encoded by 1123524.3.peg.2918.
- L-aspartate(1-) + ATP + L-glutamine + Water => AMP + L-asparagine + L-glutamate(1-) + proton + Diphosphate in the cytosol. Asparagine Synthase (Glutamine-Hydrolysing) (EC 6.3.5.4), encoded by 1123524.3.peg.4868.
- L-asparagine + Water => L-aspartate(1-) + Ammonium in the cytosol. L-Asparagine Amidohydrolase / Cyanoamino Acid Metabolism / Nitrogen Metabolism Ec:3.5.1.1 Ec:3.5.1.38, encoded by 1123524.3.peg.1014 or 1123524.3.peg.254 or 1123524.3.peg.4640.
- L-aspartate(1-) => Fumarate + Ammonium in the cytosol. L-aspartase (EC 4.3.1.1), encoded by 1123524.3.peg.781.
- 2-Oxoglutarate + L-aspartate(1-) <=> L-glutamate(1-) + Oxaloacetate in the cytosol. Aspartate Transaminase (EC 2.6.1.1), encoded by 1123524.3.peg.1036 or 1123524.3.peg.13 or 1123524.3.peg.142 or 1123524.3.peg.1708 or 1123524.3.peg.1802 or 1123524.3.peg.2320 or 1123524.3.peg.2938 or 1123524.3.peg.3072 or 1123524.3.peg.31 or 1123524.3.peg.3485 or 1123524.3.peg.3532 or 1123524.3.peg.4373 or 1123524.3.peg.4630 or 1123524.3.peg.4987 or 1123524.3.peg.573.

Subsystem: Alanine and aspartate metabolism